One subsystem of Cystobacter fuscus strain DSM 52655 (danielriosgarza/state_of_the_art_gapfilling), a genome-scale metabolic model of Cystobacter fuscus: 3 reactions and 1 gene.
The model file names no subsystems; reactions are grouped by the subsystem or pathway that their identifiers have in BiGG, VMH, KEGG or MetaCyc, so a group may be only a fragment of its pathway.

reaction | equation | compartment | EC | gene rule | PMID
salicylate,NADH:oxygen oxidoreductase (1-hydroxylating,decarboxylating) | NADH + O2 + 2 H+ + 3-Methylsalicylate → H2O + NAD + CO2 + 3-Methylcatechol | cytosol | 1.14.13.1 | 43_._3_._peg_._1479 | -
salicylate,NADH:oxygen oxidoreductase (1-hydroxylating,decarboxylating) | NADH + O2 + 2 H+ + m-Cresotic acid → H2O + NAD + CO2 + 4-Methylcatechol | cytosol | 1.14.13.1 | 43_._3_._peg_._1479 | -
salicylate,NADH:oxygen oxidoreductase (1-hydroxylating,decarboxylating) | NADH + O2 + 2 H+ + 4-Hydroxymethylsalicylate → H2O + NAD + CO2 + 4-Hydroxymethylcatechol | cytosol | 1.14.13.1 | 43_._3_._peg_._1479 | -

Subsystem: Naphthalene degradation